Organism: Rattus norvegicus
Category: Metabolite Pathway / Metabolic
Propagated by homology from SMP0015866

Description
Phosphatidylethanolamines (PE) are a class of phospholipids that incorporate a phosphoric acid headgroup into a diacylglycerol backbone. They are the second most abundant phospholipid in eukaryotic cell membranes, and contrary to phosphatidylcholine, it is concentrated with phosphatidylserine in the cell membrane's inner leaflet. In the visualization, all enzymes that are dark green in colour are membrane-localized. The first pathway synthesizes phosphatidylethanolamine from ethanolamine via the Kennedy pathway. First, the cytosol-localized enzyme choline/ethanolamine kinase catalyzes the conversion of choline into phosphocholine. Second, choline-phosphate cytidylyltransferase, localized to the endoplasmic reticulum membrane, catalyzes the conversion of phosphocholine to CDP-choline. Last, choline/ethanolaminephosphotransferase catalyzes phosphatidylcholine biosynthesis from CDP-choline. It requires either magnesium or manganese ions as cofactors. Phosphatidylethanolamine is also synthesized from phosphatidylserine at the mitochondrial inner membrane by phosphatidylserine decarboxylase. Phosphatidylserine, itself, is synthesized using a base-exchange reaction with phosphatidylcholine. This reaction is catalyzed by phosphatidylserine synthase which is located in the endoplasmic reticulum membrane.

Steps
1. PC(24:0/24:1(15Z)) + L-Serine => PS(24:0/24:1(15Z)) + Choline; catalyst: Phosphatidylserine synthase 1 (Ptdss1); EC 2.7.8.-
2. Transport: PS(24:0/24:1(15Z)) [Endoplasmic Reticulum Membrane] => PS(24:0/24:1(15Z)) [Mitochondrial Inner Membrane]
3. PS(24:0/24:1(15Z)) => PE(24:0/24:1(15Z)) + Carbon dioxide; catalyst: Phosphatidylserine decarboxylase proenzyme, mitochondrial (Pisd)
4. Transport: PE(24:0/24:1(15Z)) [Endoplasmic Reticulum Membrane] => PE(24:0/24:1(15Z)) [Mitochondrial Inner Membrane]
5. Ethanolamine + Adenosine triphosphate => Adenosine diphosphate + Hydrogen Ion + O-Phosphoethanolamine; catalyst: Choline/ethanolamine kinase (Chka); EC 2.7.1.82
6. Cytidine triphosphate + O-Phosphoethanolamine => CDP-Ethanolamine + Pyrophosphate; catalyst: Ethanolamine-phosphate cytidylyltransferase (Pcyt2); EC 2.7.7.14
7. CDP-Ethanolamine + DG(24:0/24:1(15Z)/0:0) => Cytidine monophosphate + PE(24:0/24:1(15Z)); catalyst: Cholinephosphotransferase 1 (Chpt1)

Linked pathways
Phosphatidylcholine Biosynthesis via PC(24:0/24:1(15Z))

Proteins
Phosphatidylserine decarboxylase proenzyme, mitochondrial (Pisd, D3ZAW2); Phosphatidylserine synthase 1 (Ptdss1, Q5PQL5); Ethanolamine-phosphate cytidylyltransferase (Pcyt2, O88637); Choline kinase alpha (Chka, Q01134); Cholinephosphotransferase 1 (Chpt1, Q66H21)

Metabolites
Adenosine diphosphate; Adenosine triphosphate; CDP-Ethanolamine; Carbon dioxide; Choline; Cytidine monophosphate; Cytidine triphosphate; DG(24:0/24:1(15Z)/0:0); Ethanolamine; Hydrogen Ion; L-Serine; O-Phosphoethanolamine; PC(24:0/24:1(15Z)); PE(24:0/24:1(15Z)); PS(24:0/24:1(15Z)); Pyrophosphate

References
PMID 15057822, PMID 15632090, PMID 22673903, PMID 15489334, PMID 6862014, PMID 2618245

Pathway: Phosphatidylethanolamine Biosynthesis PE(24:0/24:1(15Z)) (SMP0087913, PW088932)